AGORA2 Salmonella enterica subsp enterica serovar Newport str CVM 19449, a genome-scale metabolic model of Salmonella enterica subsp enterica serovar Newport str CVM 19449: subsystems with one or two reactions

Chlorocyclohexane and chlorobenzene degradation
- 2-Chloro-cis,cis-muconate + H+ <=> Hydrochloric Acid + trans-4-Carboxymethylenebut-2-en-4-olide in the cytosol. 2-chloro-2,5-dihydro-5-oxofuran-2-acetate lyase (decyclizing), encoded by WP_001129708.1.
- 2-Chloro-2,5-dihydro-5-oxofuran-2-acetate <=> 3-Chloro-cis,cis-muconate + H+ in the cytosol. (2R)-2-chloro-2,5-dihydro-5-oxofuran-2-acetate lyase (ring-opening), encoded by WP_001129708.1.

Toluene degradation
- (Hydroxymethylphenyl)succinyl-CoA + NAD+ <=> Benzoylsuccinyl-CoA + H+ + NADH in the cytosol. (3S)-3-Hydroxyacyl-CoA:NAD+ oxidoreductase, encoded by SEEN449_RS24235 or SEEN449_RS25055.
- 4-Methylmuconolactone <=> 3-Methylmuconolactone in the cytosol. 4-Carboxymethyl-4-methylbut-2-en-1,4-olide methylmutase, encoded by WP_000098736.1.

Carbon fixation pathways in prokaryotes
- 3-hydroxypropanoyl-CoA(4-) <=> H2O + acryloyl-CoA(4-) in the cytosol. 3-Hydroxypropionyl-CoA hydro-lyase, encoded by (SEEN449_RS25055 or SEEN449_RS24235) or (SEEN449_RS39275 or WP_001069113.1).

alpha-Linolenic acid metabolism
- 8-[(1R,2R)-3-Oxo-2-{(Z)-pent-2-enyl}cyclopentyl]octanoate + NADP+ <=> 9(S),13(S)-12-Oxo-PDA + H+ + NADPH in the cytosol. 8-[(1R,2R)-3-oxo-2-{(Z)-pent-2-enyl}cyclopentyl]octanoate:NADP+ 4-oxidoreductase, encoded by WP_000814366.1.

Glycine, serine and threonine metabolism
- 2-Aminobut-2-enoate + H2O <=> 2-Oxobutanoate + Ammonium in the cytosol. 2-Aminobut-2-enoate aminohydrolase (spontaneous), encoded by SEEN449_RS39605.

Phosphonate and phosphinate metabolism
- (2-Aminoethyl)phosphonate + Pyruvate => L-alanine + Phosphonoacetaldehyde in the cytosol. 2 aminoethylphosphonate pyruvate transaminase (EC 2.6.1.37), encoded by SEEN449_RS35170.

Atrazine degradation
- Biuret + H2O <=> Allophanate + Ammonium in the cytosol. biuret amidohydrolase, encoded by SEEN449_RS29205 or WP_000114987.1.
- Biuret + H2O + H+ <=> CO2 + Ammonium + Urea in the cytosol. Biuret amidohydrolase, encoded by SEEN449_RS29205 or WP_000114987.1.

Transport, extracellular
- Benzamide [extracellular space] <=> Benzamide [periplasm]. Benzamide diffusion extracellular to periplasm, no gene assigned.

Benzoate degradation
- cis-1,2-dihydroxycyclohexa-3,5-diene-1-carboxylate + NAD+ => Catechol + CO2 + H+ + NADH in the cytosol. 1,2-dihydrodihydroxybenzoate dehydrogenase (EC 1.3.1.25), encoded by WP_001112176.1.
- 4-Carboxy-2-hydroxymuconate semialdehyde + H2O <=> 4-Carboxy-2-oxo-4-pentenoate + Formate + H+ in the cytosol. 4-Carboxy-2-hydroxymuconate semialdehyde Hydrolase, encoded by SEEN449_RS36975.

C5-branched dibasic acid metabolism
- (3S)-Citryl-CoA <=> Acetyl-CoA + H+ + Oxaloacetate in the cytosol. (3S)-citryl-CoA oxaloacetate-lyase (acetyl-CoA-forming), encoded by SEEN449_RS43890 or WP_000478656.1.

Oxidative phosphorylation
- 2 Ferrocytochrome C + Hydrogen peroxide + 2 H+ => 2 Ferricytochrome c + 2 H2O in the cytosol. Cytochrome c peroxidase (EC 1.11.1.5), encoded by WP_000724465.1.
- H2O + Diphosphate => H+ + 2 phosphate in the cytosol. Inorganic Diphosphatase (EC 3.6.1.1), encoded by (WP_000055079.1 or SEEN449_RS31090) or WP_001231950.1.

Biosynthesis of siderophore group nonribosomal peptides
- H2O + Isochorismate => 2,3-Dihydro-2,3-dihydroxybenzoate + Pyruvate in the cytosol. isochorismatase (EC 3.3.2.1), encoded by SEEN449_RS31620 or WP_001007165.1.
- 2,3-Dihydro-2,3-dihydroxybenzoate + NAD+ <=> 2,3-Dihydroxybenzoate + H+ + NADH in the cytosol. 2,3-dihydro-2,3-dihydroxybenzoate dehydrogenase (EC 1.3.1.28), encoded by SEEN449_RS31625.

Nicotine degradation
- 2,6-Dihydroxypseudooxynicotine + H2O <=> 2,6-Dihydroxypyridine + 4-Methylaminobutyrate + H+ in the cytosol. 2,6-dihydroxypseudooxynicotine hydrolase, encoded by SEEN449_RS36975.
- 2,3-Dimethylmalate <=> Propionate + Pyruvate in the cytosol. 2,3-Dimethylmalate pyruvate-lyase, encoded by WP_000640013.1.

tRNA Charging
- L-Glutamyl-tRNA(Glu) + H+ + NADPH => L-Glutamate 1-semialdehyde + NADP+ + tRNA (Glu) in the cytosol. glutamyl-tRNA reductase (EC 1.2.1.70), encoded by SEEN449_RS28625 or WP_000173208.1.
- ATP + L-glutamate + tRNA (Glu) => AMP + L-Glutamyl-tRNA(Glu) + Diphosphate in the cytosol. Glutamyl-tRNA synthetase (EC 6.1.1.17), encoded by SEEN449_RS32490.

Inorganic ion metabolism
- Mercury + NADP+ <=> H+ + Hg2+ + NADPH in the cytosol. Hg:NADP+ oxidoreductase, encoded by SEEN449_RS36850.

Xylene degradation
- 2-Hydroxy-6-oxo-7-methylocta-2,4-dienoate + H2O <=> H+ + Isobutyrate, 2-Methylpropanoate + 2-Oxopent-4-enoate in the cytosol. 2-Hydroxy-6-oxo-7-methylocta-2,4-dienoate acylhydrolase, encoded by SEEN449_RS36975.
- Acetate + H+ + 2-Oxopent-4-enoate <=> 2-Hydroxy-6-oxo-hept-2,4-dienoate + H2O in the cytosol. 2-hydroxymuconic semi-aldehyde (m-xylene), encoded by SEEN449_RS36975.

Arachidonic acid metabolism
- 5(S)-HPETE(1-) + 2 Reduced glutathione => 5(S)-HETE + Oxidized glutathione + H2O in the cytosol. Glutathione Peroxidase (EC 1.11.1.9), encoded by SEEN449_RS44620 or WP_001181565.1.

Histone phosphorylation
- Protein serine <=> [Protein]-D-serine in the cytosol. [Protein]-L-serine epimerase, encoded by WP_000201806.1 or SEEN449_RS30475.
- ATP + Protein histidine => ADP + H+ + Protein N-pros-phosphohistidine in the cytosol. ATP:protein-L-histidine N(pi)-phosphotransferase, encoded by SEEN449_RS24490 or WP_000095689.1 or SEEN449_RS37615.

Limonene and pinene degradation
- cis-2-Methyl-5-isopropylhexa-2,5-dienal + H2O + NAD+ <=> cis-2-Methyl-5-isopropylhexa-2,5-dienoic acid + 2 H+ + NADH in the cytosol. cis-2-Methyl-5-isopropylhexa-2,5-dienal dehydrogenase, encoded by WP_001289141.1 or SEEN449_RS43330 or WP_000799940.1.
- H2O + NAD+ + trans-2-Methyl-5-isopropylhexa-2,5-dienal <=> 2 H+ + NADH + trans-2-Methyl-5-isopropylhexa-2,5-dienoic acid in the cytosol. trans-2-Methyl-5-isopropylhexa-2,5-dienal dehydrogenase, encoded by WP_001289141.1 or SEEN449_RS43330 or WP_000799940.1.

Alkaloid synthesis
- N-methylputrescinium(2+) + O2 => 1-methylpyrrolinium + Hydrogen peroxide + Ammonium in the cytosol. N-Methylputrescine:Oxygen Oxidoreductase (Deaminating) (EC 1.4.3.6), encoded by WP_001094307.1.

Naphthalene degradation
- 2-Methylnaphthalene + Fumarate => Naphthyl-2-methyl-succinic acid in the cytosol. Spore photoproduct lyase (EC 4.1.99.-), encoded by WP_001076978.1.
- Naphthyl-2-methyl-succinic acid + Succinyl-CoA <=> Naphthyl-2-methyl-succinyl-CoA + Succinate in the cytosol. Acetyl-CoA:acetoacetyl-CoA transferase, alpha subunit (EC 2.8.3.8) (EC 2.8.3.-), encoded by SEEN449_RS44700 and SEEN449_RS44700.

D-Arginine and D-ornithine metabolism
- Ornithine <=> D-ornithinium(1+) in the cytosol. Ornithine racemase, encoded by SEEN449_RS25055 or SEEN449_RS24235.

Oxalate metabolism
- ATP + CoA + H+ + oxalate(2-) <=> AMP + oxalyl-CoA + Diphosphate in the cytosol. Oxalate:CoA ligase (AMP-forming) (EC 6.2.1.8), encoded by SEEN449_RS36945 or WP_000153654.1.

Cyanoamino acid metabolism
- (Z)-Phenylacetaldehyde oxime <=> Benzyl cyanide + H2O in the cytosol. (Z)-phenylacetaldehyde-oxime hydro-lyase, encoded by SEEN449_RS40215 or WP_000197912.1 or SEEN449_RS38865.

Aminophosphonate metabolism
- H2O + Phosphonoacetaldehyde => Acetaldehyde + phosphate in the cytosol. phosphonoacetaldehyde hydrolase (EC 3.11.1.1), encoded by WP_001530701.1 or SEEN449_RS35175.

CoA catabolism
- H2O + pantetheine => cysteaminium + (R)-Pantothenate in the cytosol. (R)-Pantetheine Amidohydrolase (EC 3.5.1.92), encoded by WP_000368443.1 or SEEN449_RS44465.
- N-[(R)-pantothenoyl]-L-cysteinate + ATP <=> N-((R)-4-Phosphopantothenoyl)-L-cysteine + ADP + H+ in the cytosol. ATP:Pantothenate 4-Phosphotransferase (EC 2.7.1.33), encoded by SEEN449_RS44805.

Lipoate metabolism
- ATP + Lipoate <=> lipoyl-AMP(1-) + Diphosphate in the cytosol. RE1944 (EC 2.3.1.65), encoded by SEEN449_RS26845 or SEEN449_RS26840.

Phosphatidylinositol phosphate metabolism
- H2O + 1-phosphatidyl-1D-myo-inositol 3-phosphate(3-) <=> 1-phosphatidyl-1D-myo-inositol(1-) + phosphate in the cytosol. RE3270C, encoded by WP_000106847.1.

Carbon fixation in photosynthetic organisms
- H2O + Sedoheptulose 1,7-bisphosphate => phosphate + Sedoheptulose 7-phosphate in the cytosol. Sedoheptulose 1,7-bisphosphate 1-phosphohydrolase, encoded by SEEN449_RS36745.

Isoquinoline alkaloid biosynthesis
- S-Adenosyl-L-methionine + Phospholipid olefinic fatty acid <=> S-Adenosyl-L-homocysteine + H+ + Phospholipid methylene fatty acid in the cytosol. S-Adenosyl-L-methionine:unsaturated-phospholipid methyltransferase, encoded by SEEN449_RS25115.

Bile acid synthesis
- NAD+ + 5beta-cholestane-3alpha,7alpha,26-triol <=> H+ + NADH + 3alpha,7alpha-dihydroxy-5beta-cholestan-26-al in the cytosol. Alcohol Dehydrogenase Bile Acid Biosynthesis, encoded by WP_000864926.1 or SEEN449_RS28500 or WP_000152553.1 or WP_000645183.1 or SEEN449_RS30840 or SEEN449_RS27620.